Lactobacillus plantarum strain LY-78 (Tjmoutinho/Lactobacillus): Galactose metabolism
Organism: Lactiplantibacillus plantarum
15 reactions and 18 genes.
The model file names no subsystems; reactions are grouped by the subsystem or pathway that their identifiers have in BiGG, VMH, KEGG or MetaCyc, so a group may be only a fragment of its pathway.

reaction | equation | compartment | EC | gene rule | PMID
rxn00214_c: UDPglucose 4-epimerase | UDP-glucose <-> UDP-galactose | cytosol | 5.1.3.2 | 1590_._293_._peg_._130 or 1590_._293_._peg_._1340 or 1590_._293_._peg_._1992 | -
rxn00355_c: UTP:alpha-D-galactose-1-phosphate uridylyltransferase | UTP + D-Galactose 1-phosphate <-> PPi + UDP-galactose | cytosol | 2.7.7.10 | 1590_._293_._peg_._1993 or 1590_._293_._peg_._451 | -
rxn02318_c: D-Galactose 6-phosphate ketol-isomerase | 6-Phospho-D-galactose <-> D-Tagatose 6-phosphate | cytosol | 5.3.1.26 | 1590_._293_._peg_._1933 | -
rxn02316_c: UTP:D-Tagatose 6-phosphate 1-phosphotransferase | UTP + D-Tagatose 6-phosphate <-> UDP + H+ + D-Tagatose 1,6-biphosphate | cytosol | 2.7.1.11 | 1590_._293_._peg_._1072 or 1590_._293_._peg_._844 | -
rxn02315_c: CTP:D-Tagatose 6-phosphate 1-phosphotransferase | CTP + D-Tagatose 6-phosphate <-> H+ + CDP + D-Tagatose 1,6-biphosphate | cytosol | 2.7.1.11 | 1590_._293_._peg_._1072 or 1590_._293_._peg_._844 | -
rxn02314_c: ATP:D-tagatose-6-phosphate 1-phosphotransferase | ATP + D-Tagatose 6-phosphate <-> ADP + H+ + D-Tagatose 1,6-biphosphate | cytosol | 2.7.1.11, 2.7.1.144, 2.7.1.56 | 1590_._293_._peg_._140 or 1590_._293_._peg_._373 or (1590_._293_._peg_._1072 or 1590_._293_._peg_._844) or 1590_._293_._peg_._1991 | -
rxn02317_c: ITP:D-Tagatose 6-phosphate 1-phosphotransferase | ITP + D-Tagatose 6-phosphate <-> H+ + IDP + D-Tagatose 1,6-biphosphate | cytosol | 2.7.1.11 | 1590_._293_._peg_._1072 or 1590_._293_._peg_._844 | -
rxn03856_c: Galactitol-1-phosphate:NAD oxidoreductase | NAD + Galactitol 1-phosphate <-> NADH + H+ + D-Tagatose 6-phosphate | cytosol | 1.1.1.-, 1.1.1.251 | 1590_._293_._peg_._1941 or 1590_._293_._peg_._1941 | -
rxn02596_c: a-galactosidase (stachyose) | H2O + Stachyose -> Galactose + Melitose | cytosol | 3.2.1.22 | 1590_._293_._peg_._1713 or 1590_._293_._peg_._1988 | -
rxn00817_c: melibiose galactohydrolase | H2O + Melibiose <-> D-Glucose + Galactose | cytosol | 3.2.1.22 | 1590_._293_._peg_._1713 or 1590_._293_._peg_._1988 | -
rxn00808_c: ATP:D-galactose 1-phosphotransferase | ATP + Galactose <-> ADP + H+ + D-Galactose 1-phosphate | cytosol | 2.7.1.6 | 1590_._293_._peg_._1991 | -
rxn00818_c: Raffinose galactohydrolase | H2O + Melitose -> Sucrose + Galactose | cytosol | 3.2.1.22 | 1590_._293_._peg_._1713 or 1590_._293_._peg_._1988 | -
rxn00575_c: sucrose glucohydrolase | H2O + Sucrose -> D-Glucose + D-Fructose | cytosol | 3.2.1.10, 3.2.1.20, 3.2.1.48 | 1590_._293_._peg_._1706 or 1590_._293_._peg_._1709 or 1590_._293_._peg_._1724 | -
rxn00783_c: 2-dehydro-3-deoxy-D-galactonate-6-phosphate D-glyceraldehyde-3-phosphate-lyase (pyruvate-forming) | 2-Dehydro-3-deoxy-D-galactonate 6-phosphate <-> Pyruvate + Glyceraldehyde3-phosphate | cytosol | 4.1.2.21, 4.1.2.55 | 1590_._293_._peg_._2142 | -
rxn03838_c: rxn03838 | H2O + Manninotriose -> Galactose + Melibiose | cytosol | 3.2.1.22 | 1590_._293_._peg_._1713 or 1590_._293_._peg_._1988 | -

Genes: 1590_._293_._peg_._1072, 1590_._293_._peg_._844, 1590_._293_._peg_._140, 1590_._293_._peg_._373, 1590_._293_._peg_._1991, 1590_._293_._peg_._130, 1590_._293_._peg_._1340, 1590_._293_._peg_._1992, 1590_._293_._peg_._1706, 1590_._293_._peg_._1709, 1590_._293_._peg_._1724, 1590_._293_._peg_._1933, 1590_._293_._peg_._1713, 1590_._293_._peg_._1988, 1590_._293_._peg_._1941, 1590_._293_._peg_._1993, 1590_._293_._peg_._451, 1590_._293_._peg_._2142